MGYG000315127.gff (ParkinsonLab/ChickenGIT_modeling): guanine and guanosine salvage II
Organism: an organism or community that the file does not name
7 reactions.

1. AMP:diphosphate phospho-D-ribosyltransferase, EC 2.4.2.8
   PRPP + Adenine => PPi + H+ + AMP  (cytosol)

2. IMP:diphosphate phospho-D-ribosyltransferase, EC 2.4.2.8
   PRPP + HYXN => PPi + H+ + IMP  (cytosol)

3. GMP:diphosphate 5-phospho-alpha-D-ribosyltransferase, EC 2.4.2.8
   PRPP + Guanine => PPi + H+ + GMP  (cytosol)

4. XMP:pyrophosphate phosphoribosyltransferase, EC 2.4.2.8
   PRPP + XAN => PPi + H+ + XMP  (cytosol)

5. 6-thioinosine 5'-monophosphate:diphosphate phospho-D-ribosyltransferase, EC 2.4.2.8
   PRPP + Mercaptopurine <=> PPi + 6-Thioinosine 5'-monophosphate  (cytosol)

6. 6-methylthiopurine 5'-monophosphate ribonucleotide:diphosphate phospho-D-ribosyltransferase, EC 2.4.2.8
   PRPP + 6-Methylmercaptopurine => PPi + 6-Methylthioinosine-5'-monophosphate  (cytosol)

7. 6-thioguanosine monophosphate:diphosphate phospho-D-ribosyltransferase, EC 2.4.2.8
   PRPP + Thioguanine <=> PPi + 6-Thioguanosine monophosphate  (cytosol)